One subsystem of AGORA 1.03 Schlesneria paludicola DSM 18645, a genome-scale metabolic model of Schlesneria paludicola DSM 18645: 31 reactions and 40 genes.

1. 1-Pyrroline-4-hydroxy-2-carboxylate aminohydrolase (decyclizing)
   1-Pyrroline-4-hydroxy-2-carboxylate + H2O + H+ <-> 2,5-Dioxopentanoate + Ammonium  (cytosol)
   Genes: g.24393.CDS.6840

2. trans-4-Hydroxy-L-proline 2-epimerase
   trans-4-hydroxy-L-proline <-> cis-4-Hydroxy-D-proline  (cytosol)
   Genes: g.24393.CDS.3258

3. N-acetylornithine carbamoyltransferase
   N(2)-acetyl-L-ornithine + Carbamoyl phosphate -> N-Acetyl-L-citrulline + phosphate  (cytosol)
   Genes: 1123242.3.peg.3415

4. Trans-aconitate methyltransferase, EC 2.1.1.144
   trans-Aconitate + S-Adenosyl-L-methionine -> E-3-carboxy-2-pentenedioate 6-methyl ester + S-Adenosyl-L-homocysteine  (cytosol)
   Genes: g.24393.CDS.2319

5. acetylornithine transaminase, EC 2.6.1.11
   N(2)-acetyl-L-ornithine + 2-Oxoglutarate <-> 2-acetamido-5-oxopentanoate + L-glutamate(1-)  (cytosol)
   Genes: 1123242.3.peg.3118 or 1123242.3.peg.3416

6. glutamate 5-kinase, EC 2.7.2.11
   ATP + L-glutamate(1-) -> ADP + L-Glutamate 5-phosphate  (cytosol)
   Genes: 1123242.3.peg.18

7. Glutamate-5-semialdehyde dehydrogenase, reversible
   L-Glutamate 5-phosphate + H+ + NADPH <-> L-Glutamate 5-semialdehyde + NADP+ + phosphate  (cytosol)
   Genes: 1123242.3.peg.1765

8. ornithine transacetylase, EC 2.3.1.35
   N(2)-acetyl-L-ornithine + L-glutamate(1-) <-> N-acetyl-L-glutamate(2-) + Ornithine  (cytosol)
   Genes: 1123242.3.peg.297 or 1123242.3.peg.4057 or 1123242.3.peg.7435 or 1123242.3.peg.8282

9. acetylglutamate kinase, EC 2.7.2.8
   N-acetyl-L-glutamate(2-) + ATP -> N-acetyl-L-gamma-glutamyl phosphate(3-) + ADP  (cytosol)
   Genes: 1123242.3.peg.3417

10. putative succinylornthine synthesis (hypothetical reaction)
   Ornithine + Succinate -> H2O + N2-Succinyl-L-ornithine  (cytosol)

11. N-succinyl-L-ornithine transcarbamylase
   Carbamoyl phosphate + N2-Succinyl-L-ornithine -> phosphate + N-succinyl-L-citrulline  (cytosol)

12. N-succinyl-L-citrulline desuccinylase (spontaneous)
   H2O + N-succinyl-L-citrulline -> L-citrulline + H+ + Succinate  (cytosol)

13. ornithine cyclodeaminase, EC 4.3.1.12
   Ornithine -> Ammonium + L-proline  (cytosol)
   Genes: 1123242.3.peg.4320

14. L-ProlineNADP+ 5-oxidoreductase
   NADP+ + L-proline <-> 1-Pyrroline-5-carboxylate + 2 H+ + NADPH  (cytosol)
   Genes: 1123242.3.peg.7447

15. L-ProlineNAD+ 5-Oxidoreductase, EC 1.5.1.2, 1.5.99.8
   NAD+ + L-proline -> 1-Pyrroline-5-carboxylate + 2 H+ + NADH  (cytosol)
   Genes: g.24393.CDS.7646

16. Proline Dehydrogenase, EC 1.5.-.-, 1.5.99.8
   FAD + L-proline -> 1-Pyrroline-5-carboxylate + FADH2 + H+  (cytosol)
   Genes: g.24393.CDS.6285

17. Adenosylmethionine decarboxylase
   S-Adenosyl-L-methionine + H+ <-> S-Adenosylmethioninamine + CO2  (cytosol)
   Genes: g.24393.CDS.2756

18. amidase, EC 3.5.1.4
   4-Guanidinobutanamide + H2O -> 4-Guanidinobutanoate + Ammonium  (cytosol)
   Genes: g.24393.CDS.5453

19. amidase, EC 3.5.1.11, 3.5.1.4
   H2O + 2-Phenylacetamide -> Ammonium + phenylacetate  (cytosol)
   Genes: g.24393.CDS.5453

20. amidase, EC 3.5.1.4
   Acetamide + H2O -> acetate + Ammonium  (cytosol)
   Genes: g.24393.CDS.5453

21. amidase, EC 3.5.1.4
   Acrylamide + H2O -> acrylate + Ammonium  (cytosol)
   Genes: g.24393.CDS.5453

22. arginine decarboxylase, EC 4.1.1.19
   L-argininium(1+) + H+ -> agmatinium(2+) + CO2  (cytosol)
   Genes: g.24393.CDS.520 or g.24393.CDS.6306

23. agmatinase, EC 3.5.3.11
   agmatinium(2+) + H2O -> Putrescine + Urea  (cytosol)
   Genes: g.24393.CDS.7305

24. urease, EC 3.5.1.5
   H2O + 2 H+ + Urea -> CO2 + 2 Ammonium  (cytosol)
   Genes: (g.24393.CDS.6608 and g.24393.CDS.6527 and g.24393.CDS.6430) or (g.24393.CDS.6652 and g.24393.CDS.6951 and g.24393.CDS.6494 and g.24393.CDS.6331) or g.24393.CDS.7357

25. L-Erythro-4-Hydroxyglutamate:2-Oxoglutarate Aminotransferase, EC 2.6.1.23
   2-Oxoglutarate + erythro-4-hydroxy-L-glutamate(1-) -> 4-hydroxy-2-oxoglutarate(2-) + L-glutamate(1-)  (cytosol)
   Genes: g.24393.CDS.2151 or g.24393.CDS.3110 or g.24393.CDS.7613 or g.24393.CDS.6263 or g.24393.CDS.4100 or g.24393.CDS.6969

26. 2-dehydro-3-deoxy-phosphogluconate aldolase, EC 4.1.3.16, 4.1.3.42
   4-hydroxy-2-oxoglutarate(2-) <-> glyoxylate + pyruvate  (cytosol)
   Genes: (g.24393.CDS.3798 and g.24393.CDS.3798) or g.24393.CDS.3798

27. gamma-glutamyl-gamma aminobutyric acid dehydrogenase, EC 1.2.1.-
   gamma-glutamyl-gamma-butyraldehyde + H2O + NADP+ <-> gamma-glutamyl-gamma aminobutyric acid + 2 H+ + NADPH  (cytosol)
   Genes: g.24393.CDS.3875

28. Gamma-glutamyl-gamma aminobutyric acid dehydrogenase, NAD
   gamma-glutamyl-gamma-butyraldehyde + H2O + NAD+ <-> gamma-glutamyl-gamma aminobutyric acid + 2 H+ + NADH  (cytosol)
   Genes: g.24393.CDS.3875

29. methylthioadenosine nucleosidase, EC 3.2.2.16, 3.2.2.9
   5-Methylthioadenosine + H2O -> 5-Methylthio-D-ribose + Adenine  (cytosol)
   Genes: g.24393.CDS.6665 and g.24393.CDS.6665

30. 5-Methylthioribose-1-Phosphate Isomerase, EC 5.3.1.23
   5-Methylthio-5-deoxy-D-ribose 1-phosphate <-> 5-Methylthio-5-deoxy-D-ribulose 1-phosphate  (cytosol)
   Genes: g.24393.CDS.6481

31. Proline dehydrogenase (trans-4-Hydroxy-L-proline)
   trans-4-hydroxy-L-proline + FAD <-> L-1-Pyrroline-3-hydroxy-5-carboxylate + FADH2 + H+  (cytosol)
   Genes: g.24393.CDS.6285

Subsystem: Arginine and proline metabolism